One subsystem of Path2Models BMID000000142108, a genome-scale metabolic model of Bacteroides xylanisolvens XB1A: 2 reactions and 2 genes.
The model assigns no subsystems; reactions are grouped by the KEGG pathway of their KEGG reaction, so a group may be only a fragment of its pathway. Arrows are two-way because the pipeline did not curate directions.

1. D-alanine:D-alanine ligase (ADP-forming), EC 6.3.2.4
   H(+) + D-alanyl-D-alanine + ADP + phosphate <-> 2 D-alanine zwitterion + ATP  (intracellular)
   Genes: BXY_47740

2. alanine racemase, EC 5.1.1.1
   D-alanine zwitterion <-> L-alanine zwitterion  (intracellular)
   Genes: BXY_31840

Subsystem: D-Alanine metabolism